A KEGG organism pathway
Organism: Rhodococcus pyridinivorans TG9 (Prokaryotes > Bacteria > Actinomycetota > Rhodococcus)
Genes are placed on KEGG's reference pathway by orthology. The organism may not use every step.

Reaction sequence 1
Step 1: L-Aspartate => Iminoaspartate. L-Aspartate + Oxygen <=> Iminoaspartate + Hydrogen peroxide (R00481, EC 1.4.3.16). Catalysed by L-aspartate oxidase: CEJ39_16110. Alternatively: L-Aspartate + NAD+ <=> Iminoaspartate + NADH + H+ (R07410, EC 1.4.1.21). Catalysed by aspartate dehydrogenase: CEJ39_21760. Alternatively: L-Aspartate + NADP+ <=> Iminoaspartate + NADPH + H+ (R07407, EC 1.4.1.21). Catalysed by aspartate dehydrogenase: CEJ39_21760.
Step 2: Iminoaspartate => Quinolinate. Quinolinate + 2 H2O + Orthophosphate <=> Iminoaspartate + Glycerone phosphate (R04292, EC 2.5.1.72). Catalysed by quinolinate synthase: CEJ39_16115.
Step 3: Quinolinate => Nicotinate D-ribonucleotide. Nicotinate D-ribonucleotide + Diphosphate + CO2 <=> Quinolinate + 5-Phospho-alpha-D-ribose 1-diphosphate (R03348, EC 2.4.2.19). Catalysed by nicotinate-nucleotide pyrophosphorylase (carboxylating): CEJ39_16105.
Step 4: Nicotinate D-ribonucleotide <=> Deamino-NAD+. ATP + Nicotinate D-ribonucleotide <=> Diphosphate + Deamino-NAD+ (R03005, EC 2.7.7.1). Catalysed by HTH-type transcriptional regulator, transcriptional repressor of NAD biosynthesis genes: CEJ39_09910.
Step 5: Deamino-NAD+ => NAD+. ATP + Deamino-NAD+ + Ammonia <=> AMP + Diphosphate + NAD+ (R00189, EC 6.3.1.5). Catalysed by NAD+ synthase: CEJ39_17975.

Further reactions
  Maleamate => Maleic acid. Maleic acid + Ammonia <=> Maleamate + H2O (R03540, EC 3.5.1.107). Catalysed by maleamate amidohydrolase: CEJ39_09970.
  Maleic acid <=> Fumarate (R01087, EC 5.2.1.1). Catalysed by maleate isomerase: CEJ39_05435.
  Succinate semialdehyde => Succinate. Succinate semialdehyde + NAD+ + H2O <=> Succinate + NADH + H+ (R00713, EC 1.2.1.16). Catalysed by succinate-semialdehyde dehydrogenase / glutarate-semialdehyde dehydrogenase: CEJ39_00265, CEJ39_03420, CEJ39_07650, CEJ39_13870.
  Succinate semialdehyde => Succinate. Succinate semialdehyde + NADP+ + H2O <=> Succinate + NADPH + H+ (R00714, EC 1.2.1.16, 1.2.1.79). Catalysed by succinate-semialdehyde dehydrogenase / glutarate-semialdehyde dehydrogenase: CEJ39_00265, CEJ39_03420, CEJ39_07650, CEJ39_13870.
  Nicotinate D-ribonucleotide <=> Nicotinate. Nicotinate D-ribonucleotide + Diphosphate + ADP + Orthophosphate <=> Nicotinate + 5-Phospho-alpha-D-ribose 1-diphosphate + ATP + H2O + H+ (R01724, EC 6.3.4.21). Catalysed by nicotinate phosphoribosyltransferase: CEJ39_10715.
  Nicotinate D-ribonucleotide => Nicotinate D-ribonucleoside. Nicotinate D-ribonucleotide + H2O <=> Nicotinate D-ribonucleoside + Orthophosphate (R03346, EC 3.1.3.5). Catalysed by 5'-nucleotidase: CEJ39_04100; 5'-nucleotidase: CEJ39_14390; 5'/3'-nucleotidase: CEJ39_20560.
  Nicotinate D-ribonucleoside <=> Nicotinate. Nicotinate D-ribonucleoside + Orthophosphate <=> Nicotinate + alpha-D-Ribose 1-phosphate + H+ (R02295, EC 2.4.2.1). Catalysed by purine-nucleoside phosphorylase: CEJ39_18860.
  Deamino-NAD+ => Nicotinate D-ribonucleotide. Deamino-NAD+ + H2O <=> AMP + Nicotinate D-ribonucleotide (R03004, EC 3.6.1.22, 3.6.1.9). Catalysed by NAD+ diphosphatase: CEJ39_18260; nucleoside triphosphate diphosphatase: CEJ39_08150.
  Nicotinamide => Nicotinate. Nicotinamide + H2O <=> Nicotinate + Ammonia (R01268, EC 3.5.1.19). Catalysed by nicotinamidase/pyrazinamidase: CEJ39_10710.
  NAD+ => Nicotinamide D-ribonucleotide. NAD+ + H2O <=> AMP + Nicotinamide D-ribonucleotide (R00103, EC 3.6.1.22, 3.6.1.9). Catalysed by NAD+ diphosphatase: CEJ39_18260; nucleoside triphosphate diphosphatase: CEJ39_08150.
  Nicotinamide D-ribonucleotide <=> NAD+. ATP + Nicotinamide D-ribonucleotide <=> Diphosphate + NAD+ (R00137, EC 2.7.7.1). Catalysed by HTH-type transcriptional regulator, transcriptional repressor of NAD biosynthesis genes: CEJ39_09910.
  NAD+ => NADP+. ATP + NAD+ <=> ADP + NADP+ (R00104, EC 2.7.1.23). Catalysed by NAD+ kinase: CEJ39_15440.
  NAD+ => Nicotinamide. NAD+ + Histone N6-acetyl-L-lysine + H2O <=> Nicotinamide + Histone-L-lysine + O-Acetyl-ADP-ribose + H+ (R10633, EC 2.3.1.286). Catalysed by NAD-dependent protein deacetylase/lipoamidase: CEJ39_10285.
  NAD+ => Nicotinamide. NAD+ + Protein N6-acetyl-L-lysine + H2O <=> Nicotinamide + Protein lysine + O-Acetyl-ADP-ribose + H+ (R10634, EC 2.3.1.286). Catalysed by NAD-dependent protein deacetylase/lipoamidase: CEJ39_10285.
  NAD+ <=> NADP+. NADPH + NAD+ + H+ <=> NADP+ + NADH + H+ (R13176, EC 7.1.1.1). Catalysed by proton-translocating NAD(P)+ transhydrogenase subunit alpha: CEJ39_10295, CEJ39_10300; proton-translocating NAD(P)+ transhydrogenase subunit beta: CEJ39_10305.
  Nicotinamide D-ribonucleotide => Nicotinate D-ribonucleotide. Nicotinamide D-ribonucleotide + H2O <=> Nicotinate D-ribonucleotide + Ammonia (R02322, EC 3.5.1.42). Catalysed by nicotinamide-nucleotide amidase: CEJ39_07200.
  Nicotinamide D-ribonucleotide => Nicotinamide-beta-riboside. Nicotinamide D-ribonucleotide + H2O <=> Nicotinamide-beta-riboside + Orthophosphate (R02323, EC 3.1.3.5). Catalysed by 5'-nucleotidase: CEJ39_04100; 5'-nucleotidase: CEJ39_14390; 5'/3'-nucleotidase: CEJ39_20560.
  Nicotinamide-beta-riboside <=> Nicotinamide. Nicotinamide-beta-riboside + Orthophosphate <=> Nicotinamide + alpha-D-Ribose 1-phosphate (R02294, EC 2.4.2.1). Catalysed by purine-nucleoside phosphorylase: CEJ39_18860.
  Nicotinamide-beta-riboside => Nicotinamide D-ribonucleotide. ATP + Nicotinamide-beta-riboside <=> ADP + Nicotinamide D-ribonucleotide (R02324, EC 2.7.1.22). Catalysed by HTH-type transcriptional regulator, transcriptional repressor of NAD biosynthesis genes: CEJ39_09910.

The pathway described above: Nicotinate and nicotinamide metabolism - Rhodococcus pyridinivorans TG9
KEGG pathway rby00760
Class: Metabolism > Metabolism of cofactors and vitamins
